GCA_013304445.1 (dienerlab/2026_strain_course): Reactions with no subsystem (part 1 of 3)
Organism: an organism or community that the file does not name
375 reactions and 87 genes.

1. ATP phosphohydrolase (polar-amino-acid-importing) (rxn05146_c0), EC 3.6.3.21
   H2O [cytosol] + ATP [cytosol] + L-Glutamate [extracellular space] -> Phosphate [cytosol] + H+ [cytosol] + ADP [cytosol] + L-Glutamate [cytosol]
   Genes: JAAITA010000001_1_353

2. GLUt2 (rxn05297_c0)
   L-Glutamate [extracellular space] + H+ [extracellular space] <-> H+ [cytosol] + L-Glutamate [cytosol]
   Genes: JAAITA010000003_1_71

3. Na+/glutamate symport (rxn05298_c0)
   L-Glutamate [extracellular space] + Na+ [extracellular space] <-> L-Glutamate [cytosol] + Na+ [cytosol]
   Genes: JAAITA010000003_1_71

4. Bacterial Gram-positive biomass reaction (bio1)
   36.5027 H2O + 0.00443444 TPP + 41.3099 ATP + 0.00443444 NAD + 0.00443444 NADP + 0.302882 L-Glutamate + 0.302882 L-Glutamine + 0.0434227 UTP + 0.00443444 FAD + 0.131708 L-Methionine + 0.00443444 S-Adenosyl-L-methionine + 0.00443444 CoA + 0.25153 L-Serine + 0.310489 L-Alanine + 0.065235 GTP + 0.172124 L-Aspartate + 0.475006 Glycine + 0.37563 L-Lysine + 0.172124 L-Asparagine + 0.00729445 Sulfate + 0.224427 L-Arginine + 0.0401912 CTP + 0.063239 L-Tryptophan + 0.204457 L-Phenylalanine + 0.128855 L-Tyrosine + 0.216819 L-Threonine + 0.0660919 L-Cysteine + 0.00443444 Tetrahydrofolate + 0.00443444 10-Formyltetrahydrofolate + 0.403208 L-Leucine + 0.0142772 dATP + 0.00443444 Putrescine + 0.0950963 L-Histidine + 0.357086 L-Valine + 0.186864 L-Proline + 0.0277901 dCTP + 0.0277901 dGTP + 0.00443444 Spermidine + 0.0142772 TTP + 0.313818 L-Isoleucine + 0.00443444 Calomide + 0.00189232 Bactoprenyl diphosphate + 0.00443444 Pyridoxal phosphate + 0.00443444 Heme + 0.00729445 Mn2+ + 0.00729445 Zn2+ + 0.00729445 Co2+ + 0.00729445 fe3 + 0.00443444 ACP + 0.00729445 Ca2+ + 0.00729445 Cu2+ + 0.00729445 Fe2+ + 0.00729445 K+ + 0.00443444 GSH + 0.00729445 Cl- + 0.00443444 Menaquinone 8 + 0.00729445 Mg + 0.00189232 glycerol teichoic acid (n=45), linked, unsubstituted + 0.00189232 glycerol teichoic acid (n=45), linked, glucose substituted + 0.00189232 glycerol teichoic acid (n=45), linked, D-ala substituted + 0.00443444 5-Methyltetrahydrofolate + 0.00443444 2-Demethylmenaquinone 8 + 0.00443444 Riboflavin + 0.00443444 Siroheme + 0.00868943 Phosphatidylglycerol dioctadecanoyl + 0.00868943 Stearoylcardiolipin (B. subtilis) + 0.00868943 Diisoheptadecanoylphosphatidylglycerol + 0.00868943 Isoheptadecanoylcardiolipin (B. subtilis) + 0.00868943 Dianteisoheptadecanoylphosphatidylglycerol + 0.00868943 Anteisoheptadecanoylcardiolipin (B. subtilis) + 0.00868943 phosphatidylethanolamine dioctadecanoyl + 0.00868943 Dianteisoheptadecanoylphosphatidylethanolamine + 0.00868943 Diisoheptadecanoylphosphatidylethanolamine + 0.00189232 tcam + 0.00189232 Peptidoglycan polymer (n subunits) + 0.00189232 Stearoyllipoteichoic acid (n=24), linked, unsubstituted + 0.00189232 Isoheptadecanoyllipoteichoic acid (n=24), linked, unsubstituted + 0.00189232 Anteisoheptadecanoyllipoteichoic acid (n=24), linked, unsubstituted + 0.00189232 Stearoyllipoteichoic acid (n=24), linked, glucose substituted + 0.00189232 Isoheptadecanoyllipoteichoic acid (n=24), linked, glucose substituted + 0.00189232 Anteisoheptadecanoyllipoteichoic acid (n=24), linked, glucose substituted + 0.00189232 Stearoyllipoteichoic acid (n=24), linked, N-acetyl-D-glucosamine + 0.00189232 Isoheptadecanoyllipoteichoic acid (n=24), linked, N-acetyl-D-glucosamine + 0.00189232 Anteisoheptadecanoyllipoteichoic acid (n=24), linked, N-acetyl-D-glucosamine + 0.00189232 Stearoyllipoteichoic acid (n=24), linked, D-alanine substituted + 0.00189232 Isoheptadecanoyllipoteichoic acid (n=24), linked, D-alanine substituted + 0.00189232 Anteisoheptadecanoyllipoteichoic acid (n=24), linked, D-alanine substituted -> 0.285899 PPi + 41.2497 Phosphate + 41.257 H+ + 41.257 ADP + 0.00443444 Dimethylbenzimidazole + 0.00756929 Peptidoglycan polymer (n-1 subunits) + 0.00443444 apo-ACP + 0.00443444 Cobinamide + Biomass  (cytosol)

5. ATP:cobinamide Cobeta-adenosyltransferase (rxn05029_c0), EC 2.5.1.17
   ATP + Cobinamide <-> Triphosphate + Adenosyl cobinamide  (cytosol)

6. ATP:cob(I)yrinic acid-a,c-diamide Cobeta-adenosyltransferase (rxn03535_c0), EC 2.5.1.17
   ATP + Cob(I)yrinate diamide <-> Triphosphate + Adenosyl cobyrinate diamide  (cytosol)

7. Adenosyl cobinamide kinase (rxn03536_c0), EC 2.7.1.156
   ATP + Adenosyl cobinamide -> H+ + ADP + Adenosyl cobinamide phosphate  (cytosol)

8. Adenosyl cobinamide phosphate guanyltransferase (rxn03537_c0), EC 2.7.7.62
   GTP + Adenosyl cobinamide phosphate <-> PPi + Adenosylcobinamide-GDP  (cytosol)

9. CoA:apo-[acyl-carrier-protein] pantetheinephosphotransferase (rxn06023_c0), EC 2.7.8.-, 2.7.8.7
   CoA + apo-ACP <-> H+ + Adenosine 3-5-bisphosphate + ACP  (cytosol)

10. Adenosine 3',5'-bisphosphate 3'-phosphohydrolase (rxn00137_c0), EC 3.1.3.7
   H2O + Adenosine 3-5-bisphosphate -> Phosphate + AMP  (cytosol)

11. 1-tetradecanoyl-sn-glycerol 3-phosphate O-acyltransferase (n-C14:0) (rxn08084_c0), EC 2.3.1.51
   H+ + Myristoyl-ACP + 1-tetradecanoyl-sn-glycerol 3-phosphate <-> ACP + 1,2-ditetradecanoyl-sn-glycerol 3-phosphate  (cytosol)

12. glycerol-3-phosphate acyltransferase (C14:0) (rxn08547_c0), EC 2.3.1.15
   Glycerol-3-phosphate + Myristoyl-ACP <-> ACP + 1-tetradecanoyl-sn-glycerol 3-phosphate  (cytosol)

13. myristoyl-1-acylglycerol-3-phosphate O-acyltransferase (rxn10212_c0), EC 2.3.1.51
   H+ + Myristoyl-CoA + 1-tetradecanoyl-sn-glycerol 3-phosphate -> CoA + 1,2-ditetradecanoyl-sn-glycerol 3-phosphate  (cytosol)

14. CDP-diacylglycerol synthetase (n-C14:0) (rxn08307_c0), EC 2.7.7.41
   CTP + 1,2-ditetradecanoyl-sn-glycerol 3-phosphate -> PPi + H+ + CDP-1,2-ditetradecanoylglycerol  (cytosol)

15. Phosphatidylglycerol synthase (n-C14:0) (rxn09109_c0), EC 2.7.8.5
   Glycerol-3-phosphate + CDP-1,2-ditetradecanoylglycerol -> CMP + Phosphatidylglycerophosphate ditetradecanoyl  (cytosol)

16. Peptidoglycan subunit synthesis (rxn10199_c0)
   Undecaprenyl-diphospho-N-acetylmuramoyl--N-acetylglucosamine-L-ala-D-glu-meso-2-6-diaminopimeloyl-D-ala-D-ala + Peptidoglycan polymer (n-1 subunits) <-> Bactoprenyl diphosphate + Peptidoglycan polymer (n subunits)  (cytosol)

17. 4-Aminobutanoate:2-oxoglutarate aminotransferase (rxn01204_c0), EC 2.6.1.19
   2-Oxoglutarate + GABA <-> L-Glutamate + 4-Oxobutanoate  (cytosol)

18. Succinate-semialdehyde:NADP+ oxidoreductase (rxn00509_c0), EC 1.2.1.79
   H2O + NADP + 4-Oxobutanoate -> 2 H+ + NADPH + Succinate  (cytosol)

19. Transport of succinate, extracellular (rxn05654_c0), EC 2.A.56.-.-
   2 H+ [extracellular space] + Succinate [extracellular space] <-> 2 H+ [cytosol] + Succinate [cytosol]
   Genes: JAAITA010000001_1_279 or JAAITA010000002_1_140 or JAAITA010000037_1_13

20. succinate transport out via proton antiport (periplasm) (rxn09270_c0)
   Succinate [cytosol] + H+ [extracellular space] -> H+ [cytosol] + Succinate [extracellular space]
   Genes: JAAITA010000001_1_279 or JAAITA010000002_1_140 or JAAITA010000037_1_13

21. fumarate reductase complex (i.e. FRD, involved in anaerobic respiration, repressed in aerobic respiration) (rxn09272_c0), EC 1.3.5.1
   Succinate + Ubiquinone-8 -> Fumarate + Ubiquinol-8  (cytosol)

22. Transport of dicarboxylates, extracellular (rxn05561_c0), EC 2.A.56.-.-
   2 H+ [extracellular space] + Fumarate [extracellular space] <-> 2 H+ [cytosol] + Fumarate [cytosol]
   Genes: JAAITA010000001_1_279 or JAAITA010000002_1_140 or JAAITA010000037_1_13

23. FUMt3 (rxn10901_c0)
   Fumarate [cytosol] + H+ [extracellular space] -> H+ [cytosol] + Fumarate [extracellular space]
   Genes: JAAITA010000001_1_279 or JAAITA010000002_1_140 or JAAITA010000037_1_13

24. transport of fumarate [extraorganism-cytosol](secondary symport) (rxn12423_c0)
   H+ [extracellular space] + Fumarate [periplasm] <-> H+ [cytosol] + Fumarate [cytosol]
   Genes: JAAITA010000001_1_279 or JAAITA010000002_1_140 or JAAITA010000037_1_13

25. fumarate reductase (rxn08527_c0), EC 1.3.5.1
   Fumarate + Menaquinol 8 -> Succinate + Menaquinone 8  (cytosol)

26. succinate dehydrogenase (menaquinol 7:0 proton) (rxn13706_c0), EC 1.3.5.1
   Fumarate [cytosol] + mql7 [extracellular space] <-> Succinate [cytosol] + Menaquinone 7 [extracellular space]

27. glycerol-3-phosphate dehydrogenase (menaquinone-8) (rxn08557_c0), EC 1.1.5.3
   Glycerol-3-phosphate + Menaquinone 8 -> Glycerone-phosphate + Menaquinol 8  (cytosol)

28. fumarate reductase (rxn08528_c0), EC 1.3.5.1
   Fumarate + 2-Demethylmenaquinol 8 -> Succinate + 2-Demethylmenaquinone 8  (cytosol)

29. D-Glucose-ABC transport (rxn05147_c0), EC 7.5.2.-
   H2O [cytosol] + ATP [cytosol] + D-Glucose [extracellular space] -> Phosphate [cytosol] + H+ [cytosol] + D-Glucose [cytosol] + ADP [cytosol]
   Genes: JAAITA010000001_1_72 or JAAITA010000004_1_144 or JAAITA010000018_1_54 or JAAITA010000025_1_4

30. ABC-type manganese permease complex (rxn05149_c0), EC 3.6.3.35, 3.A.1.15.-, 7.2.2.c
   H2O [cytosol] + ATP [cytosol] + Mn2+ [extracellular space] -> Phosphate [cytosol] + H+ [cytosol] + ADP [cytosol] + Mn2+ [cytosol]
   Genes: JAAITA010000007_1_56 or JAAITA010000011_1_22

31. ATP phosphohydrolase (polar-amino-acid-importing) (rxn05152_c0), EC 3.6.3.21
   H2O [cytosol] + ATP [cytosol] + L-Aspartate [extracellular space] -> Phosphate [cytosol] + H+ [cytosol] + ADP [cytosol] + L-Aspartate [cytosol]
   Genes: JAAITA010000001_1_353

32. Aspartate-H+ symport (rxn05217_c0)
   L-Aspartate [extracellular space] + H+ [extracellular space] <-> H+ [cytosol] + L-Aspartate [cytosol]
   Genes: JAAITA010000003_1_71

33. sulfate-transporting ATPase (rxn05153_c0), EC 3.6.3.25
   H2O [cytosol] + ATP [cytosol] + Sulfate [extracellular space] -> Phosphate [cytosol] + H+ [cytosol] + ADP [cytosol] + Sulfate [cytosol]

34. ATP phosphohydrolase (glycerol-3-phosphate-importing) (rxn05158_c0), EC 3.6.3.20, 7.6.2.j
   H2O [cytosol] + ATP [cytosol] + Glycerol-3-phosphate [extracellular space] -> Phosphate [cytosol] + H+ [cytosol] + ADP [cytosol] + Glycerol-3-phosphate [cytosol]
   Genes: JAAITA010000001_1_230 or JAAITA010000001_1_72 or JAAITA010000010_1_57 or JAAITA010000023_1_4 or JAAITA010000035_1_2

35. CTP:sn-glycerol-3-phosphate cytidylyltransferase (rxn00621_c0), EC 2.7.7.39
   CTP + Glycerol-3-phosphate <-> PPi + CDPglycerol  (cytosol)

36. CDP-glycerol:poly(glycerophosphate) glycerophosphotransferase (rxn10192_c0), EC 2.7.8.12
   45 CDPglycerol + N-Acetyl-beta-D-mannosaminyl-1,4-N-acetyl-D- glucosaminyldiphosphoundecaprenol <-> 45 H+ + 45 CMP + Prenol-45n teichoic acid  (cytosol)

37. D-alanine-poly(phosphoribitol) ligase (rxn10191_c0), EC 6.1.1.13
   45 ATP + 45 D-Alanine + Prenol-45n teichoic acid -> 45 PPi + 90 H+ + 45 AMP + Prenol-45n teichoic acid-alanine substituted  (cytosol)

38. Poly(glycerol-phosphate) alpha-glucosyltransferase (rxn10193_c0), EC 2.4.1.52
   45 UDP-glucose + Prenol-45n teichoic acid <-> 45 UDP + Prenol-45n teichoic acid-glucose substituted  (cytosol)

39. stearoyl-lipoteichoic acid synthesis (n=24), linked, unsubstituted (rxn10291_c0), EC 2.7.8.12
   24 CDPglycerol + Diglucosyl-1,2 distearoylglycerol <-> 24 H+ + 24 CMP + Stearoyllipoteichoic acid (n=24), linked, unsubstituted  (cytosol)

40. stearoyl-lipoteichoic acid synthesis (n=24), linked, glucose substituted (rxn10300_c0), EC 2.4.1.52
   24 UDP-glucose + Stearoyllipoteichoic acid (n=24), linked, unsubstituted <-> 24 UDP + Stearoyllipoteichoic acid (n=24), linked, glucose substituted  (cytosol)

41. stearoyl-lipoteichoic acid synthesis (n=24), linked, N-acetylglucosamine substituted (rxn10309_c0), EC 2.7.8.-
   24 UDP-N-acetylglucosamine + Stearoyllipoteichoic acid (n=24), linked, unsubstituted <-> 24 UDP + Stearoyllipoteichoic acid (n=24), linked, N-acetyl-D-glucosamine  (cytosol)

42. stearoyl-lipoteichoic acid synthesis (n=24), unlinked, D-alanine substituted (rxn10318_c0)
   24 ATP + 24 D-Alanine + Stearoyllipoteichoic acid (n=24), linked, unsubstituted -> 24 PPi + 48 H+ + 24 AMP + Stearoyllipoteichoic acid (n=24), linked, D-alanine substituted  (cytosol)

43. isoheptadecanoyl-lipoteichoic acid synthesis (n=24), linked, unsubstituted (rxn10292_c0), EC 2.7.8.12
   24 CDPglycerol + Diglucosyl-1,2 diisoheptadecanoylglycerol <-> 24 H+ + 24 CMP + Isoheptadecanoyllipoteichoic acid (n=24), linked, unsubstituted  (cytosol)

44. isoheptadecanoyl-lipoteichoic acid synthesis (n=24), linked, glucose substituted (rxn10301_c0), EC 2.4.1.52
   24 UDP-glucose + Isoheptadecanoyllipoteichoic acid (n=24), linked, unsubstituted <-> 24 UDP + Isoheptadecanoyllipoteichoic acid (n=24), linked, glucose substituted  (cytosol)

45. isoheptadecanoyl-lipoteichoic acid synthesis (n=24), linked, N-acetylglucosamine substituted (rxn10310_c0), EC 2.7.8.-
   24 UDP-N-acetylglucosamine + Isoheptadecanoyllipoteichoic acid (n=24), linked, unsubstituted <-> 24 UDP + Isoheptadecanoyllipoteichoic acid (n=24), linked, N-acetyl-D-glucosamine  (cytosol)

46. isoheptadecanoyl-lipoteichoic acid synthesis (n=24), unlinked, D-alanine substituted (rxn10319_c0)
   24 ATP + 24 D-Alanine + Isoheptadecanoyllipoteichoic acid (n=24), linked, unsubstituted -> 24 PPi + 48 H+ + 24 AMP + Isoheptadecanoyllipoteichoic acid (n=24), linked, D-alanine substituted  (cytosol)

47. anteisoheptadecanoyl-lipoteichoic acid synthesis (n=24), linked, unsubstituted (rxn10293_c0), EC 2.7.8.12
   24 CDPglycerol + Diglucosyl-1,2 dianteisoheptadecanoylglycerol <-> 24 H+ + 24 CMP + Anteisoheptadecanoyllipoteichoic acid (n=24), linked, unsubstituted  (cytosol)

48. anteisoheptadecanoyl-lipoteichoic acid synthesis (n=24), linked, glucose substituted (rxn10302_c0), EC 2.4.1.52
   24 UDP-glucose + Anteisoheptadecanoyllipoteichoic acid (n=24), linked, unsubstituted <-> 24 UDP + Anteisoheptadecanoyllipoteichoic acid (n=24), linked, glucose substituted  (cytosol)

49. anteisoheptadecanoyl-lipoteichoic acid synthesis (n=24), linked, N-acetylglucosamine substituted (rxn10311_c0), EC 2.7.8.-
   24 UDP-N-acetylglucosamine + Anteisoheptadecanoyllipoteichoic acid (n=24), linked, unsubstituted <-> 24 UDP + Anteisoheptadecanoyllipoteichoic acid (n=24), linked, N-acetyl-D-glucosamine  (cytosol)

50. anteisoheptadecanoyl-lipoteichoic acid synthesis (n=24), unlinked, D-alanine substituted (rxn10320_c0)
   24 ATP + 24 D-Alanine + Anteisoheptadecanoyllipoteichoic acid (n=24), linked, unsubstituted -> 24 PPi + 48 H+ + 24 AMP + Anteisoheptadecanoyllipoteichoic acid (n=24), linked, D-alanine substituted  (cytosol)

51. Phosphatidylglycerol synthase (n-C18:0) (rxn09113_c0), EC 2.7.8.5
   Glycerol-3-phosphate + CDP-1,2-dioctadecanoylglycerol -> CMP + Phosphatidylglycerophosphate dioctadecanoyl  (cytosol)

52. phosphatidylglycerol phosphate phosphatase (n-C18:0) (rxn09106_c0), EC 3.1.3.27
   H2O + Phosphatidylglycerophosphate dioctadecanoyl -> Phosphate + H+ + Phosphatidylglycerol dioctadecanoyl  (cytosol)

53. stearoyl-cardiolipin synthase (rxn10336_c0)
   2 Phosphatidylglycerol dioctadecanoyl <-> Glycerol + Stearoylcardiolipin (B. subtilis)  (cytosol)

54. isoheptadecanoyl-cardiolipin synthase (rxn10337_c0)
   2 Diisoheptadecanoylphosphatidylglycerol <-> Glycerol + Isoheptadecanoylcardiolipin (B. subtilis)  (cytosol)

55. anteisoheptadecanoyl-cardiolipin synthase (rxn10338_c0)
   2 Dianteisoheptadecanoylphosphatidylglycerol <-> Glycerol + Anteisoheptadecanoylcardiolipin (B. subtilis)  (cytosol)

56. 1-acylglycerol acylhydrolase (rxn00983_c0), EC 3.1.1.23, 3.1.1.79
   H2O + Glyceride <-> H+ + Glycerol + Carboxylic acid  (cytosol)

57. isoheptadecanoyl-glycerol-3-phosphate O-acyltransferase (rxn10205_c0), EC 2.3.1.15
   Glycerol-3-phosphate + fa11coa -> CoA + 1-isoheptadecanoyl-sn-glycerol 3-phosphate  (cytosol)

58. isoheptadecanoyl-1-acylglycerol-3-phosphate O-acyltransferase (rxn10214_c0), EC 2.3.1.51
   fa11coa + 1-isoheptadecanoyl-sn-glycerol 3-phosphate -> H+ + CoA + 1,2-diisoheptadecanoyl-sn-glycerol 3-phosphate  (cytosol)

59. isoheptadecanoyl-phosphatidate cytidylyltransferase (rxn10220_c0), EC 2.7.7.41
   CTP + 1,2-diisoheptadecanoyl-sn-glycerol 3-phosphate <-> PPi + H+ + CDP-1,2-diisoheptadecanoylglycerol  (cytosol)

60. isoheptadecanoyl-CDPdiacylglycerol-serine O-phosphatidyltransferase (rxn10226_c0), EC 2.7.8.8
   L-Serine + CDP-1,2-diisoheptadecanoylglycerol -> 2 H+ + CMP + Diisoheptadecanoylphosphatidylserine  (cytosol)

61. isoheptadecanoyl-phosphatidylserine decarboxylase (rxn10232_c0), EC 4.1.1.65
   2 H+ + Diisoheptadecanoylphosphatidylserine <-> CO2 + Diisoheptadecanoylphosphatidylethanolamine  (cytosol)

62. isoheptadecanoyl-CDPdiacylglycerol:sn-glycerol-3-phosphate 3-phosphatidyltransferase (rxn10259_c0), EC 2.7.8.5
   Glycerol-3-phosphate + CDP-1,2-diisoheptadecanoylglycerol <-> CMP + Diisoheptadecanoylphosphatidylglycerophosphate  (cytosol)

63. isoheptadecanoyl-Phosphatidylglycerophosphate phosphohydrolase (rxn10265_c0), EC 3.1.3.27
   H2O + Diisoheptadecanoylphosphatidylglycerophosphate -> Phosphate + H+ + Diisoheptadecanoylphosphatidylglycerol  (cytosol)

64. isoheptadecanoyl-phosphatidic acid phosphatase (rxn10238_c0), EC 3.1.3.4
   H2O + 1,2-diisoheptadecanoyl-sn-glycerol 3-phosphate -> Phosphate + H+ + 1,2-Diisoheptadecanoyl-sn-glycerol  (cytosol)

65. isoheptadecanoyl-UDP-glucosyltransferase (monoglucosyl) (rxn10283_c0)
   UDP-glucose + 1,2-Diisoheptadecanoyl-sn-glycerol <-> UDP + Monoglucosyl-1,2 diisoheptadecanoylglycerol  (cytosol)

66. isoheptadecanoyl-UDP-glucosyltransferase (diglucosyl) (rxn10274_c0)
   UDP-glucose + Monoglucosyl-1,2 diisoheptadecanoylglycerol <-> UDP + Diglucosyl-1,2 diisoheptadecanoylglycerol  (cytosol)

67. anteisoheptadecanoyl-glycerol-3-phosphate O-acyltransferase (rxn10206_c0), EC 2.3.1.15
   Glycerol-3-phosphate + fa12coa -> CoA + 1-anteisoheptadecanoyl-sn-glycerol 3-phosphate  (cytosol)

68. anteisoheptadecanoyl-1-acylglycerol-3-phosphate O-acyltransferase (rxn10215_c0), EC 2.3.1.51
   fa12coa + 1-anteisoheptadecanoyl-sn-glycerol 3-phosphate -> H+ + CoA + 1,2-dianteisoheptadecanoyl-sn-glycerol 3-phosphate  (cytosol)

69. anteisoheptadecanoyl-phosphatidate cytidylyltransferase (rxn10221_c0), EC 2.7.7.41
   CTP + 1,2-dianteisoheptadecanoyl-sn-glycerol 3-phosphate <-> PPi + H+ + CDP-1,2-dianteisoheptadecanoylglycerol  (cytosol)

70. anteisoheptadecanoyl-CDPdiacylglycerol-serine O-phosphatidyltransferase (rxn10227_c0), EC 2.7.8.8
   L-Serine + CDP-1,2-dianteisoheptadecanoylglycerol -> 2 H+ + CMP + Dianteisoheptadecanoylphosphatidylserine  (cytosol)

71. anteisoheptadecanoyl-phosphatidylserine decarboxylase (rxn10233_c0), EC 4.1.1.65
   2 H+ + Dianteisoheptadecanoylphosphatidylserine <-> CO2 + Dianteisoheptadecanoylphosphatidylethanolamine  (cytosol)

72. anteisoheptadecanoyl-CDPdiacylglycerol:sn-glycerol-3-phosphate 3-phosphatidyltransferase (rxn10260_c0), EC 2.7.8.5
   Glycerol-3-phosphate + CDP-1,2-dianteisoheptadecanoylglycerol <-> CMP + Dianteisoheptadecanoylphosphatidylglycerophosphate  (cytosol)

73. anteisoheptadecanoyl-Phosphatidylglycerophosphate phosphohydrolase (rxn10266_c0), EC 3.1.3.27
   H2O + Dianteisoheptadecanoylphosphatidylglycerophosphate -> Phosphate + H+ + Dianteisoheptadecanoylphosphatidylglycerol  (cytosol)

74. anteisoheptadecanoyl-phosphatidic acid phosphatase (rxn10239_c0), EC 3.1.3.4
   H2O + 1,2-dianteisoheptadecanoyl-sn-glycerol 3-phosphate -> Phosphate + H+ + 1,2-Dianteisoheptadecanoyl-sn-glycerol  (cytosol)

75. anteisoheptadecanoyl-UDP-glucosyltransferase (monoglucosyl) (rxn10284_c0)
   UDP-glucose + 1,2-Dianteisoheptadecanoyl-sn-glycerol <-> UDP + Monoglucosyl-1,2 dianteisoheptadecanoylglycerol  (cytosol)

76. anteisoheptadecanoyl-UDP-glucosyltransferase (diglucosyl) (rxn10275_c0)
   UDP-glucose + Monoglucosyl-1,2 dianteisoheptadecanoylglycerol <-> UDP + Diglucosyl-1,2 dianteisoheptadecanoylglycerol  (cytosol)

77. sn-glycerol-3-phosphate phosphohydrolase (rxn00610_c0), EC 3.1.3.21
   H2O + Glycerol-3-phosphate -> Phosphate + Glycerol  (cytosol)

78. glycerol-3-phosphate acyltransferase (C16:0) (rxn08549_c0), EC 2.3.1.15
   H+ + Glycerol-3-phosphate + Palmitoyl-ACP -> ACP + 1-hexadecanoyl-sn-glycerol 3-phosphate  (cytosol)

79. palmitoyl-1-acylglycerol-3-phosphate O-acyltransferase (rxn10211_c0), EC 2.3.1.51
   Palmitoyl-CoA + 1-hexadecanoyl-sn-glycerol 3-phosphate -> CoA + 1,2-dihexadecanoyl-sn-glycerol 3-phosphate  (cytosol)

80. glycerol-3-phosphate: acyl-coa acyltransferase (16:0) (rxn10202_c0), EC 2.3.1.15
   CoA + 1-hexadecanoyl-sn-glycerol 3-phosphate -> H+ + Glycerol-3-phosphate + Palmitoyl-CoA  (cytosol)

81. sn-glycerol 3-phosphate:ubiquinone-8 oxidoreductase (rxn08556_c0), EC 1.1.5.3
   Glycerol-3-phosphate + Ubiquinone-8 -> Glycerone-phosphate + Ubiquinol-8  (cytosol)

82. D-galactose transport via ABC system (rxn05162_c0)
   H2O [cytosol] + ATP [cytosol] + Galactose [extracellular space] -> Phosphate [cytosol] + H+ [cytosol] + ADP [cytosol] + Galactose [cytosol]
   Genes: JAAITA010000004_1_144 or JAAITA010000018_1_54 or JAAITA010000025_1_4

83. D-galactose transport in via proton symport (rxn05566_c0)
   Galactose [extracellular space] + H+ [extracellular space] <-> H+ [cytosol] + Galactose [cytosol]

84. putrescine transport via ABC system (rxn05163_c0), EC 3.6.3.31
   H2O [cytosol] + ATP [cytosol] + Putrescine [extracellular space] -> Phosphate [cytosol] + H+ [cytosol] + ADP [cytosol] + Putrescine [cytosol]
   Genes: JAAITA010000001_1_228 or JAAITA010000001_1_230 or JAAITA010000001_1_72 or JAAITA010000023_1_4 or JAAITA010000035_1_2 or JAAITA010000035_1_3

85. D-xylose transport via ABC system (rxn05167_c0)
   H2O [cytosol] + ATP [cytosol] + Xylose [extracellular space] -> Phosphate [cytosol] + H+ [cytosol] + ADP [cytosol] + Xylose [cytosol]
   Genes: JAAITA010000004_1_144 or JAAITA010000018_1_54 or JAAITA010000025_1_4

86. D-xylose transport in via proton symport (rxn05671_c0)
   Xylose [extracellular space] + H+ [extracellular space] <-> H+ [cytosol] + Xylose [cytosol]
   Genes: JAAITA010000006_1_50

87. nonpolar-amino-acid-transporting ATPase (rxn05168_c0), EC 3.6.3.22
   H2O [cytosol] + ATP [cytosol] + L-Valine [extracellular space] -> Phosphate [cytosol] + H+ [cytosol] + ADP [cytosol] + L-Valine [cytosol]
   Genes: JAAITA010000001_1_353

88. L-valine transport in via sodium symport (rxn05242_c0)
   L-Valine [extracellular space] + Na+ [extracellular space] <-> L-Valine [cytosol] + Na+ [cytosol]
   Genes: JAAITA010000015_1_75

89. L-valine transport in via proton symport (rxn05669_c0)
   L-Valine [extracellular space] + H+ [extracellular space] <-> H+ [cytosol] + L-Valine [cytosol]
   Genes: JAAITA010000015_1_75

90. ATP phosphohydrolase (polar-amino-acid-importing) (rxn05169_c0), EC 3.6.3.21
   H2O [cytosol] + ATP [cytosol] + L-Threonine [extracellular space] -> Phosphate [cytosol] + H+ [cytosol] + ADP [cytosol] + L-Threonine [cytosol]
   Genes: JAAITA010000001_1_353

91. THRt2 (rxn05300_c0)
   L-Threonine [extracellular space] + H+ [extracellular space] <-> H+ [cytosol] + L-Threonine [cytosol]

92. ATP phosphohydrolase (taurine-importing) (rxn05172_c0), EC 3.6.3.36, 3.A.1.17.-
   H2O [cytosol] + ATP [cytosol] + Taurine [extracellular space] -> Phosphate [cytosol] + H+ [cytosol] + ADP [cytosol] + Taurine [cytosol]
   Genes: JAAITA010000004_1_132

93. Taurine transport via proton symport (rxn12554_c0)
   Taurine [extracellular space] + H+ [extracellular space] <-> H+ [cytosol] + Taurine [cytosol]
   Genes: JAAITA010000001_1_279 or JAAITA010000002_1_140 or JAAITA010000037_1_13

94. taurine:pyruvate aminotransferase (rxn03924_c0), EC 2.6.1.77
   Pyruvate + Taurine <-> L-Alanine + Sulfoacetaldehyde  (cytosol)

95. Alanine-Sodium symporter (rxn05215_c0)
   Na+ [extracellular space] + L-Alanine [extracellular space] <-> L-Alanine [cytosol] + Na+ [cytosol]
   Genes: JAAITA010000005_1_117 or JAAITA010000007_1_61 or JAAITA010000011_1_18 or JAAITA010000034_1_15

96. L-alanine transport in via proton symport (rxn05496_c0)
   H+ [extracellular space] + L-Alanine [extracellular space] <-> H+ [cytosol] + L-Alanine [cytosol]
   Genes: JAAITA010000005_1_117 or JAAITA010000007_1_61 or JAAITA010000011_1_18 or JAAITA010000034_1_15

97. L-arabinose transport via ABC system (rxn05173_c0)
   H2O [cytosol] + ATP [cytosol] + L-Arabinose [extracellular space] -> Phosphate [cytosol] + H+ [cytosol] + ADP [cytosol] + L-Arabinose [cytosol]
   Genes: JAAITA010000001_1_72 or JAAITA010000004_1_144 or JAAITA010000018_1_54 or JAAITA010000019_1_43 or JAAITA010000019_1_44 or JAAITA010000025_1_4 or JAAITA010000035_1_2

98. spermidine transport via ABC system (rxn05175_c0), EC 3.6.3.31
   H2O [cytosol] + ATP [cytosol] + Spermidine [extracellular space] -> Phosphate [cytosol] + H+ [cytosol] + ADP [cytosol] + Spermidine [cytosol]
   Genes: JAAITA010000001_1_228 or JAAITA010000001_1_230 or JAAITA010000001_1_72 or JAAITA010000010_1_57 or JAAITA010000023_1_4 or JAAITA010000035_1_2 or JAAITA010000035_1_3

99. thiosulfate transport via ABC system (rxn05176_c0), EC 3.6.3.25, 7.3.2.d
   H2O [cytosol] + ATP [cytosol] + H2S2O3 [extracellular space] -> Phosphate [cytosol] + H+ [cytosol] + ADP [cytosol] + H2S2O3 [cytosol]

100. thiamine transport via ABC system (rxn05177_c0), EC 7.6.2.p
   H2O [cytosol] + ATP [cytosol] + Thiamin [extracellular space] -> Phosphate [cytosol] + H+ [cytosol] + ADP [cytosol] + Thiamin [cytosol]
   Genes: JAAITA010000005_1_102 or JAAITA010000005_1_87

101. ATP:thiamine diphosphotransferase (rxn00440_c0), EC 2.7.6.2
   ATP + Thiamin -> H+ + TPP + AMP  (cytosol)

102. ferrichrome transport via ABC system (rxn05188_c0)
   H2O [cytosol] + ATP [cytosol] + Ferrichrome [extracellular space] -> Phosphate [cytosol] + H+ [cytosol] + ADP [cytosol] + Ferrichrome [cytosol]

103. ATP phosphohydrolase (ferric-ion-transporting) (rxn05195_c0), EC 3.6.3.30, 7.2.2.e
   H2O [cytosol] + ATP [cytosol] + fe3 [extracellular space] -> Phosphate [cytosol] + H+ [cytosol] + ADP [cytosol] + fe3 [cytosol]
   Genes: JAAITA010000001_1_204 or JAAITA010000001_1_387 or JAAITA010000001_1_72 or JAAITA010000002_1_105 or JAAITA010000008_1_80

104. Uracil permease (rxn05197_c0), EC 2.A.40.-.-
   H+ [extracellular space] + Uracil [extracellular space] <-> H+ [cytosol] + Uracil [cytosol]
   Genes: JAAITA010000001_1_281

105. transport of uracil [extraorganism-cytosol](secondary symport) (rxn12368_c0)
   H+ [extracellular space] + Uracil [periplasm] <-> H+ [cytosol] + Uracil [cytosol]
   Genes: JAAITA010000001_1_281